model_r1 (LabFisUFV/lista-GEM): Histidine metabolism
Organism: an organism or community that the file does not name
20 reactions and 15 genes.

1. aldehyde dehydrogenase (3-aminopropanal, NAD) (r_0172), EC 1.2.1.3
   3-aminopropanal + H2O + NAD => beta-alanine + 2 H+ + NADH  (cytoplasm)
   Genes: ODQ69510.1 or ODQ70419.1 or ODQ72007.1 or ODQ73381.1 or ODQ75322.1 or ODQ69191.1 or ODQ69510.1 or ODQ70419.1 or ODQ72007.1 or ODQ73381.1 or ODQ75322.1 or ODQ70788.1 or ODQ69191.1 or ODQ69510.1 or ODQ70419.1 or ODQ72007.1 or ODQ73381.1 or ODQ75322.1
   Note: Included by getModelFromHomology

2. aldehyde dehydrogenase (acetaldehyde, NADP) (r_0173), EC 1.2.1.4
   acetaldehyde + H2O + NADP(+) => acetate + 2 H+ + NADPH  (cytoplasm)
   Genes: ODQ69510.1 or ODQ70419.1 or ODQ72007.1 or ODQ73381.1 or ODQ75322.1 or ODQ69191.1 or ODQ69510.1 or ODQ70419.1 or ODQ72007.1 or ODQ73381.1 or ODQ75322.1 or ODQ69191.1 or ODQ69510.1 or ODQ70419.1 or ODQ72007.1 or ODQ73381.1 or ODQ75322.1
   Note: Included by getModelFromHomology

3. aldehyde dehydrogenase (acetylaldehyde, NAD) (r_0174), EC 1.2.1.5
   acetaldehyde + H2O + NAD => acetate + 2 H+ + NADH  (mitochondrion)
   Genes: ODQ69191.1 or ODQ69510.1 or ODQ70419.1 or ODQ71777.1 or ODQ72007.1 or ODQ73381.1 or ODQ75322.1 or ODQ69510.1 or ODQ70419.1 or ODQ72007.1 or ODQ73381.1 or ODQ75322.1 or ODQ69191.1 or ODQ69510.1 or ODQ70419.1 or ODQ72007.1 or ODQ73381.1 or ODQ75322.1 or ODQ69191.1 or ODQ69510.1 or ODQ70419.1 or ODQ72007.1 or ODQ73381.1 or ODQ75322.1
   Note: Included by getModelFromHomology

4. aldehyde dehydrogenase (acetylaldehyde, NADP) (r_0175), EC 1.2.1.5
   acetaldehyde + H2O + NADP(+) => acetate + 2 H+ + NADPH  (mitochondrion)
   Genes: ODQ69191.1 or ODQ69510.1 or ODQ70419.1 or ODQ71777.1 or ODQ72007.1 or ODQ73381.1 or ODQ75322.1 or ODQ69510.1 or ODQ70419.1 or ODQ72007.1 or ODQ73381.1 or ODQ75322.1 or ODQ69191.1 or ODQ69510.1 or ODQ70419.1 or ODQ72007.1 or ODQ73381.1 or ODQ75322.1 or ODQ69191.1 or ODQ69510.1 or ODQ70419.1 or ODQ72007.1 or ODQ73381.1 or ODQ75322.1
   Note: Included by getModelFromHomology

5. aldehyde dehydrogenase (indole-3-acetaldehyde, NAD) (r_0176), EC 1.2.1.5
   H2O + indol-3-ylacetaldehyde + NAD => 2 H+ + indole-3-acetate + NADH  (mitochondrion)
   Genes: ODQ69191.1 or ODQ69510.1 or ODQ70419.1 or ODQ71777.1 or ODQ72007.1 or ODQ73381.1 or ODQ75322.1 or ODQ69510.1 or ODQ70419.1 or ODQ72007.1 or ODQ73381.1 or ODQ75322.1 or ODQ69191.1 or ODQ69510.1 or ODQ70419.1 or ODQ72007.1 or ODQ73381.1 or ODQ75322.1 or ODQ69191.1 or ODQ69510.1 or ODQ70419.1 or ODQ72007.1 or ODQ73381.1 or ODQ75322.1
   Note: Included by getModelFromHomology

6. aldehyde dehydrogenase (indole-3-acetaldehyde, NADP) (r_0177), EC 1.2.1.4
   H2O + indol-3-ylacetaldehyde + NADP(+) => 2 H+ + indole-3-acetate + NADPH  (cytoplasm)
   Genes: ODQ69510.1 or ODQ70419.1 or ODQ72007.1 or ODQ73381.1 or ODQ75322.1 or ODQ69191.1 or ODQ69510.1 or ODQ70419.1 or ODQ72007.1 or ODQ73381.1 or ODQ75322.1 or ODQ69191.1 or ODQ69510.1 or ODQ70419.1 or ODQ72007.1 or ODQ73381.1 or ODQ75322.1
   Note: Included by getModelFromHomology

7. aldehyde dehydrogenase (indole-3-acetaldehyde, NADP) (r_0178), EC 1.2.1.5
   H2O + indol-3-ylacetaldehyde + NADP(+) => 2 H+ + indole-3-acetate + NADPH  (mitochondrion)
   Genes: ODQ69191.1 or ODQ69510.1 or ODQ70419.1 or ODQ71777.1 or ODQ72007.1 or ODQ73381.1 or ODQ75322.1 or ODQ69510.1 or ODQ70419.1 or ODQ72007.1 or ODQ73381.1 or ODQ75322.1 or ODQ69191.1 or ODQ69510.1 or ODQ70419.1 or ODQ72007.1 or ODQ73381.1 or ODQ75322.1 or ODQ69191.1 or ODQ69510.1 or ODQ70419.1 or ODQ72007.1 or ODQ73381.1 or ODQ75322.1
   Note: Included by getModelFromHomology

8. aldehyde dehydrogenase (phenylacetaldehyde, NAD) (r_0185), EC 1.2.1.3
   H2O + NAD + phenylacetaldehyde => 2 H+ + NADH + phenylacetic acid  (cytoplasm)
   Genes: ODQ69510.1 or ODQ70419.1 or ODQ72007.1 or ODQ73381.1 or ODQ75322.1 or ODQ69191.1 or ODQ69510.1 or ODQ70419.1 or ODQ72007.1 or ODQ73381.1 or ODQ75322.1 or ODQ69191.1 or ODQ69510.1 or ODQ70419.1 or ODQ72007.1 or ODQ73381.1 or ODQ75322.1
   Note: Included by getModelFromHomology

9. Aminobutyraldehyde dehydrogenase (r_0201), EC 1.2.1.5
   4-aminobutanal + H2O + NAD => gamma-aminobutyrate + 2 H+ + NADH  (mitochondrion)
   Genes: ODQ69191.1 or ODQ69510.1 or ODQ70419.1 or ODQ71777.1 or ODQ72007.1 or ODQ73381.1 or ODQ75322.1 or ODQ69510.1 or ODQ70419.1 or ODQ72007.1 or ODQ73381.1 or ODQ75322.1 or ODQ69191.1 or ODQ69510.1 or ODQ70419.1 or ODQ72007.1 or ODQ73381.1 or ODQ75322.1 or ODQ69191.1 or ODQ69510.1 or ODQ70419.1 or ODQ72007.1 or ODQ73381.1 or ODQ75322.1
   Note: Included by getModelFromHomology

10. ATP phosphoribosyltransferase (r_0225), EC 2.4.2.17
   ATP + PRPP => 5-phosphoribosyl-ATP + diphosphate  (cytoplasm)
   Genes: ODQ73003.1
   Note: Included by getModelFromHomology

11. phosphoribosyl-ATP pyrophosphatase (r_0910), EC 1.1.1.23, 3.5.4.19, 3.6.1.31
   5-phosphoribosyl-ATP + H2O => 1-(5-phosphoribosyl)-5'-AMP + diphosphate + H+  (cytoplasm)
   Genes: ODQ72100.1
   Note: Included by getModelFromHomology

12. phosphoribosyl-AMP cyclohydrolase (r_0909), EC 1.1.1.23, 3.5.4.19, 3.6.1.31
   1-(5-phosphoribosyl)-5'-AMP + H2O => 1-(5-phospho-D-ribosyl)-5-[(5-phospho-D-ribosylamino)methylideneamino]imidazole-4-carboxamide  (cytoplasm)
   Genes: ODQ72100.1
   Note: Included by getModelFromHomology

13. 1-(5-phosphoribosyl)-5-[(5-phosphoribosylamino)methylideneamino)imidazole-4-carboxamide isomerase (r_0007), EC 5.3.1.16
   1-(5-phospho-D-ribosyl)-5-[(5-phospho-D-ribosylamino)methylideneamino]imidazole-4-carboxamide => 5-[(5-phospho-1-deoxy-D-ribulos-1-ylamino)methylideneamino]-1-(5-phospho-D-ribosyl)imidazole-4-carboxamide  (cytoplasm)
   Genes: ODQ74157.1
   Note: Included by getModelFromHomology

14. Imidazole-glycerol-3-phosphate synthase (r_0563), EC 2.4.2.-, 4.1.3.-
   5-[(5-phospho-1-deoxy-D-ribulos-1-ylamino)methylideneamino]-1-(5-phospho-D-ribosyl)imidazole-4-carboxamide + L-glutamine => AICAR + D-erythro-1-(imidazol-4-yl)glycerol 3-phosphate + H+ + L-glutamate  (cytoplasm)
   Genes: ODQ74190.1
   Note: Included by getModelFromHomology

15. imidazoleglycerol-phosphate dehydratase (r_0564), EC 4.2.1.19
   D-erythro-1-(imidazol-4-yl)glycerol 3-phosphate => 3-(imidazol-4-yl)-2-oxopropyl dihydrogen phosphate + H2O  (cytoplasm)
   Genes: ODQ75453.1
   Note: Included by getModelFromHomology

16. histidinol-phosphate transaminase (r_0538), EC 2.6.1.9
   3-(imidazol-4-yl)-2-oxopropyl dihydrogen phosphate + L-glutamate => 2-oxoglutarate + L-histidinol phosphate  (cytoplasm)
   Genes: ODQ76348.1
   Note: Included by getModelFromHomology

17. histidinol-phosphatase (r_0537), EC 3.1.3.15
   H2O + L-histidinol phosphate => L-histidinol + phosphate  (cytoplasm)
   Genes: ODQ76663.1
   Note: Included by getModelFromHomology

18. histidinol dehydrogenase (r_0536), EC 1.1.1.23, 3.5.4.19, 3.6.1.31
   H2O + L-histidinol + 2 NAD => 3 H+ + L-histidine + 2 NADH  (cytoplasm)
   Genes: ODQ72100.1
   Note: Included by getModelFromHomology

19. acetaldehyde dehydrogenase (r_2116), EC 1.2.1.3
   acetaldehyde + H2O + NAD => acetate + H+ + NADH  (cytoplasm)
   Genes: ODQ69191.1 or ODQ69510.1 or ODQ70419.1 or ODQ71777.1 or ODQ72007.1 or ODQ73381.1 or ODQ75322.1 or ODQ69510.1 or ODQ70419.1 or ODQ72007.1 or ODQ73381.1 or ODQ75322.1 or ODQ69191.1 or ODQ69510.1 or ODQ70419.1 or ODQ72007.1 or ODQ73381.1 or ODQ75322.1 or ODQ70788.1 or ODQ69191.1 or ODQ69510.1 or ODQ70419.1 or ODQ72007.1 or ODQ73381.1 or ODQ75322.1
   Note: Included by getModelFromHomology

20. raffinose invertase (r_4042), EC 5.3.1.16
   raffinose => D-fructose + melibiose  (extracellular)
   Genes: ODQ74157.1
   Note: Included by getModelFromHomology